One subsystem of 1313.39228 (emmamglass/PATHGENN), a genome-scale metabolic model of an organism or community that the file does not name: 6 reactions and 8 genes.
The model file names no subsystems; reactions are grouped by the subsystem or pathway that their identifiers have in BiGG, VMH, KEGG or MetaCyc, so a group may be only a fragment of its pathway.
Gene identifiers with a prefix, such as spv:SPH_1027, appear to be sequence matches in KEGG and can belong to other species.

reaction | equation | compartment | EC | gene rule | PMID
S-adenosylmethioninamine:cadaverine 3-aminopropyltransferase | Cadaverine + S-Adenosylmethioninamine <=> Aminopropylcadaverine + H+ + 5-Methylthioadenosine | cytosol | 2.5.1.16 | spv:SPH_1027 | -
Cytosol Aminopeptidase | R-S-Cysteinylglycine + H2O <=> R-S-Alanine + Glycine | cytosol | 3.4.11.1, 3.4.11.2, 3.4.11.23 | sjj:SPJ_0742 | -
L-cysteinylglycine dipeptidase | Cys-Gly + H2O <=> Glycine + L-Cysteine | cytosol | 3.4.11.1, 3.4.11.2, 3.4.11.23 | sjj:SPJ_0742 | -
Gamma-Glutamylcysteine Synthetase | ATP + L-Glutamate + L-Cysteine => gamma-Glutamylcysteine + ADP + Phosphate + H+ | cytosol | 6.3.2.2 | sgy:Sgly_0924 | -
GLUTATHIONE PEROXIDASE 6 | H2O2 + 2 GSH => 2 H2O + Oxidized glutathione | cytosol | 1.11.1.9 | spd:SPD_0286 or hyz:AXW84_14840 or cjt:EG359_03770 | -
Glutathione Reductase (Nadph) | NADPH + H+ + Oxidized glutathione <=> NADP + 2 GSH | cytosol | 1.6.4.2, 1.8.1.7 | sjj:SPJ_0726 or llm:llmg_2331 | -

Genes: spd:SPD_0286, hyz:AXW84_14840, cjt:EG359_03770, sgy:Sgly_0924, spv:SPH_1027, sjj:SPJ_0726, llm:llmg_2331, sjj:SPJ_0742

Subsystem: Glutathione metabolism